# De Novo Triacylglycerol Biosynthesis TG(22:0/16:0/i-24:0) (SMP0036120, PW037022)

Organism: Homo sapiens
Category: Metabolic

## Summary
A triglyceride (TG, triacylglycerol, TAG, or triacylglyceride) is an ester derived from glycerol and three fatty acids. Triglycerides are the main constituents of body fat in humans and other animals, as well as vegetable fat. They are also present in the blood to enable the bidirectional transference of adipose fat and blood glucose from the liver, and are a major component of human skin oils. (Wikipedia) De novo biosynthesis of triglycerides is also known as the phosphatidic acid pathway, and it is mainly associated with the liver and adipose tissue. All membrane-localized enzymes are coloured dark green in the image. First, dihydroxyacetone phosphate (or glycerone phosphate) from glycolysis is used by the cytosolic enzyme glycerol-3-phosphate dehydrogenase [NAD(+)] to synthesize sn-glycerol 3-phosphate. Second, the mitochondrial outer membrane enzyme glycerol-3-phosphate acyltransferase esterifies an acyl-group to the sn-1 position of sn-glycerol 3-phosphate to form 1-acyl-sn-glycerol 3-phosphate (lysophosphatidic acid or LPA). The next three steps are localized to the endoplasmic reticulum membrane. The enzyme 1-acyl-sn-glycerol-3-phosphate acyltransferase converts LPA into phosphatidic acid (1,2-diacyl-sn-glycerol 3-phosphate) by esterifying an acyl-group to the sn-2 position of the glycerol backbone. Next, magnesium-dependent phosphatidate phosphatase catalyzes the conversion of phosphatidic acid into diacylglycerol. Last, the enzyme diacylglycerol O-acyltransferase synthesizes triacylglycerol from diacylglycerol and a fatty acyl-CoA.

## Reactions
1. NADH + Dihydroxyacetone phosphate + Hydrogen Ion => NAD + Glycerol 3-phosphate; enzyme: Glycerol-3-phosphate dehydrogenase [NAD(+)], cytoplasmic (GPD1)
2. Docosanoyl-CoA + Glycerol 3-phosphate => Coenzyme A + LPA(22:0/0:0); enzyme: Glycerol-3-phosphate acyltransferase 1, mitochondrial (GPAM)
3. Palmityl-CoA + LPA(22:0/0:0) => Coenzyme A + PA(22:0/16:0); enzyme: 1-acyl-sn-glycerol-3-phosphate acyltransferase alpha (AGPAT1)
4. Water + PA(22:0/16:0) => DG(22:0/16:0/0:0) + Phosphate; enzyme: Phosphatidate phosphatase LPIN1 (LPIN1)
5. Isotetracosanoyl-CoA + DG(22:0/16:0/0:0) => Coenzyme A + TG(22:0/16:0/i-24:0); enzyme: Diacylglycerol O-acyltransferase 1 (DGAT1)

## Linked pathways
Glycolysis via Dihydroxyacetone phosphate

## Proteins
Glycerol-3-phosphate acyltransferase 1, mitochondrial (GPAM, Q9HCL2); Glycerol-3-phosphate dehydrogenase [NAD(+)], cytoplasmic (GPD1, P21695); 1-acyl-sn-glycerol-3-phosphate acyltransferase alpha (AGPAT1, Q99943); Diacylglycerol O-acyltransferase 1 (DGAT1, O75907); Phosphatidate phosphatase LPIN1 (LPIN1, Q14693)

## Metabolites
Coenzyme A; DG(22:0/16:0/0:0); Dihydroxyacetone phosphate; Docosanoyl-CoA; Glycerol 3-phosphate; Hydrogen Ion; Isotetracosanoyl-CoA; LPA(22:0/0:0); NAD; NADH; PA(22:0/16:0); Palmityl-CoA; Phosphate; TG(22:0/16:0/i-24:0); Water

## References
PMID 18238778, PMID 21873652, PMID 16214399, PMID 8944226, PMID 24549054, PMID 7772607, PMID 14702039, PMID 17974005